One subsystem of MCF-7 (SysBioChalmers/EnzymeConstrained_humanModels), a genome-scale metabolic model of Homo sapiens: 20 reactions and 12 genes.

1. (arm)
   malonyl-CoA + palmitoyl-CoA → pmet_HMR_2190  (cytosol)
   Genes: ELOVL5 or ELOVL1 or ELOVL4 or ELOVL7 or ELOVL6 or ELOVL2

2. (No1)
   3-oxooctadecanoyl-CoA [cytosol] + H+ [cytosol] + NADPH [cytosol] + 4.78927e-05 prot_Q53GQ0 [extracellular] → 3-hydroxyoctadecanoyl-CoA [cytosol] + NADP+ [cytosol]
   Genes: HSD17B12

3. (arm)
   3-hydroxyoctadecanoyl-CoA → pmet_HMR_2193  (cytosol)
   Genes: HACD3 or HIGD2A or HACD1 or HACD2

4. (No1)
   (2E)-octadecenoyl-CoA [cytosol] + H+ [cytosol] + NADPH [cytosol] + 0.00162443 prot_Q9NZ01 [extracellular] → NADP+ [cytosol] + stearoyl-CoA [cytosol]
   Genes: TECR

5. (arm)
   malonyl-CoA + stearoyl-CoA → pmet_HMR_2201  (cytosol)
   Genes: ELOVL5 or ELOVL1 or ELOVL4 or ELOVL7 or ELOVL6 or ELOVL2

6. (No1)
   3-oxoeicosanoyl-CoA [cytosol] + H+ [cytosol] + NADPH [cytosol] + 4.78927e-05 prot_Q53GQ0 [extracellular] → 3-hydroxyeicosanoyl-CoA [cytosol] + NADP+ [cytosol]
   Genes: HSD17B12

7. (arm)
   3-hydroxyeicosanoyl-CoA → pmet_HMR_2203  (cytosol)
   Genes: HACD3 or HIGD2A or HACD1 or HACD2

8. (No1)
   (2E)-eicosenoyl-CoA [cytosol] + H+ [cytosol] + NADPH [cytosol] + 0.00162443 prot_Q9NZ01 [extracellular] → eicosanoyl-CoA [cytosol] + NADP+ [cytosol]
   Genes: TECR

9. (arm)
   eicosanoyl-CoA + malonyl-CoA → pmet_HMR_2205  (cytosol)
   Genes: ELOVL5 or ELOVL1 or ELOVL4 or ELOVL7 or ELOVL6 or ELOVL2

10. (No1)
   3-oxodocosanoyl-CoA [cytosol] + H+ [cytosol] + NADPH [cytosol] + 4.78927e-05 prot_Q53GQ0 [extracellular] → 3-hydroxydocosanoyl-CoA [cytosol] + NADP+ [cytosol]
   Genes: HSD17B12

11. (arm)
   3-hydroxydocosanoyl-CoA → pmet_HMR_2209  (cytosol)
   Genes: HACD3 or HIGD2A or HACD1 or HACD2

12. (No1)
   (2E)-docosenoyl-CoA [cytosol] + H+ [cytosol] + NADPH [cytosol] + 0.00162443 prot_Q9NZ01 [extracellular] → docosanoyl-CoA [cytosol] + NADP+ [cytosol]
   Genes: TECR

13. (arm)
   docosanoyl-CoA + malonyl-CoA → pmet_HMR_2211  (cytosol)
   Genes: ELOVL5 or ELOVL1 or ELOVL4 or ELOVL7 or ELOVL6 or ELOVL2

14. (No1)
   3-oxotetracosanoyl-CoA [cytosol] + H+ [cytosol] + NADPH [cytosol] + 4.78927e-05 prot_Q53GQ0 [extracellular] → 3-hydroxytetracosanoyl-CoA [cytosol] + NADP+ [cytosol]
   Genes: HSD17B12

15. (arm)
   3-hydroxytetracosanoyl-CoA → pmet_HMR_2213  (cytosol)
   Genes: HACD3 or HIGD2A or HACD1 or HACD2

16. (No1)
   (2E)-tetracosenoyl-CoA [cytosol] + H+ [cytosol] + NADPH [cytosol] + 0.00162443 prot_Q9NZ01 [extracellular] → NADP+ [cytosol] + tetracosanoyl-CoA [cytosol]
   Genes: TECR

17. (arm)
   malonyl-CoA + tetracosanoyl-CoA → pmet_HMR_2215  (cytosol)
   Genes: ELOVL5 or ELOVL1 or ELOVL4 or ELOVL7 or ELOVL6 or ELOVL2

18. (No1)
   3-oxohexacosanoyl-CoA [cytosol] + H+ [cytosol] + NADPH [cytosol] + 4.78927e-05 prot_Q53GQ0 [extracellular] → 3-hydroxyhexacosanoyl-CoA [cytosol] + NADP+ [cytosol]
   Genes: HSD17B12

19. (arm)
   3-hydroxyhexacosanoyl-CoA → pmet_HMR_2218  (cytosol)
   Genes: HACD3 or HIGD2A or HACD1 or HACD2

20. (No1)
   (2E)-hexacosenoyl-CoA [cytosol] + H+ [cytosol] + NADPH [cytosol] + 0.00162443 prot_Q9NZ01 [extracellular] → hexacosanoyl-CoA [cytosol] + NADP+ [cytosol]
   Genes: TECR

Genes: ELOVL5, ELOVL1, ELOVL4, ELOVL7, ELOVL6, ELOVL2, HSD17B12, HACD3, HIGD2A, HACD1, HACD2, TECR

Subsystem: Fatty acid elongation (even-chain)